# Cardiolipin Biosynthesis CL(i-13:0/i-20:0/a-25:0/i-12:0) (SMP0059599, PW060538)

Organism: Homo sapiens
Category: Disease

## Description
Cardiolipin (CL) is an important component of the inner mitochondrial membrane where it constitutes about 20% of the total lipid composition. It is essential for the optimal function of numerous enzymes that are involved in mitochondrial energy metabolism. (Wikipedia) Cardiolipin biosynthesis occurs mainly in the mitochondria, but there also exists an alternative synthesis route for CDP-diacylglycerol that takes place in the endoplasmic reticulum. This second route may supplement this pathway. All membrane-localized enzymes are coloured dark green in the image. First, dihydroxyacetone phosphate (or glycerone phosphate) from glycolysis is used by the cytosolic enzyme glycerol-3-phosphate dehydrogenase [NAD(+)] to synthesize sn-glycerol 3-phosphate. Second, the mitochondrial outer membrane enzyme glycerol-3-phosphate acyltransferase esterifies an acyl-group to the sn-1 position of sn-glycerol 3-phosphate to form 1-acyl-sn-glycerol 3-phosphate (lysophosphatidic acid or LPA). Third, the enzyme 1-acyl-sn-glycerol-3-phosphate acyltransferase converts LPA into phosphatidic acid (PA or 1,2-diacyl-sn-glycerol 3-phosphate) by esterifying an acyl-group to the sn-2 position of the glycerol backbone. PA is then transferred to the inner mitochondrial membrane to continue cardiolipin synthesis. Fourth, magnesium-dependent phosphatidate cytidylyltransferase catalyzes the conversion of PA into CDP-diacylglycerol. Fifth, CDP-diacylglycerol--glycerol-3-phosphate 3-phosphatidyltransferase synthesizes phosphatidylglycerophosphate (PGP). Sixth, phosphatidylglycerophosphatase and protein-tyrosine phosphatase dephosphorylates PGP to form phosphatidylglycerol (PG). Last, cardiolipin synthase catalyzes the synthesis of cardiolipin by transferring a phosphatidyl group from a second CDP-diacylglycerol to PG. It requires a divalent metal cation cofactor. Newly synthesized cardiolipins undergo remodeling, a process carried out by the enzyme tafazzin. A mutated tafazzin gene disrupts this post-synthetic remodeling and causes Barth syndrome (BTHS), an X-linked human disease (PMID: 16973164). BTHS patients seem to lack acyl specificity and consequently, many potential cardiolipin species can exist (PMID: 16226238).

## Reactions
1. NADH + Dihydroxyacetone phosphate + Hydrogen Ion => NAD + Glycerol 3-phosphate; catalyst: Glycerol-3-phosphate dehydrogenase [NAD(+)], cytoplasmic (GPD1)
2. Isotridecanoyl-CoA + Glycerol 3-phosphate => Coenzyme A + LPA(i-13:0/0:0); catalyst: Glycerol-3-phosphate acyltransferase 1, mitochondrial (GPAM)
3. LPA(i-13:0/0:0) + Isoeicosanoyl-CoA => Coenzyme A + PA(i-13:0/i-20:0); catalyst: 1-acyl-sn-glycerol-3-phosphate acyltransferase epsilon (AGPAT5)
4. Cytidine triphosphate + PA(i-13:0/i-20:0) => CDP-DG(i-13:0/i-20:0) + Pyrophosphate; catalyst: Phosphatidate cytidylyltransferase 2 (CDS2); EC 2.7.7.41
5. CDP-DG(i-13:0/i-20:0) + Glycerol 3-phosphate => Cytidine monophosphate + PGP(i-13:0/i-20:0); catalyst: CDP-diacylglycerol--glycerol-3-phosphate 3-phosphatidyltransferase, mitochondrial (PGS1); EC 2.7.8.5
6. Water + PGP(i-13:0/i-20:0) => PG(i-13:0/i-20:0) + Phosphate; catalyst: Phosphatidylglycerophosphatase and protein-tyrosine phosphatase 1 (PTPMT1)
7. CDP-DG(a-25:0/i-12:0) + PG(i-13:0/i-20:0) => Cytidine monophosphate + CL(i-13:0/i-20:0/a-25:0/i-12:0); catalyst: Cardiolipin synthase (CRLS1)

## Linked pathways
Glycolysis via Dihydroxyacetone phosphate

## Proteins
Phosphatidate cytidylyltransferase 2 (CDS2, O95674); Cardiolipin synthase (CRLS1, Q9UJA2); CDP-diacylglycerol--glycerol-3-phosphate 3-phosphatidyltransferase, mitochondrial (PGS1, Q32NB8); Glycerol-3-phosphate acyltransferase 1, mitochondrial (GPAM, Q9HCL2); Glycerol-3-phosphate dehydrogenase [NAD(+)], cytoplasmic (GPD1, P21695); Phosphatidylglycerophosphatase and protein-tyrosine phosphatase 1 (PTPMT1, Q8WUK0); 1-acyl-sn-glycerol-3-phosphate acyltransferase epsilon (AGPAT5, Q9NUQ2)

## Metabolites
CDP-DG(a-25:0/i-12:0); CDP-DG(i-13:0/i-20:0); CL(i-13:0/i-20:0/a-25:0/i-12:0); Coenzyme A; Cytidine monophosphate; Cytidine triphosphate; Dihydroxyacetone phosphate; Glycerol 3-phosphate; Hydrogen Ion; Isoeicosanoyl-CoA; Isotridecanoyl-CoA; LPA(i-13:0/0:0); NAD; NADH; PA(i-13:0/i-20:0); PG(i-13:0/i-20:0); PGP(i-13:0/i-20:0); Phosphate; Pyrophosphate; Water

## References
PMID 16678169, PMID 21173190, PMID 22409430, PMID 18238778, PMID 16460752, PMID 24549054, PMID 7772607, PMID 14702039, PMID 17974005